A KEGG organism pathway
Organism: Arthrobacter sp. FB24 (Prokaryotes > Bacteria > Actinomycetota > Arthrobacter)
Derived from the reference map by orthology, which does not show that the pathway is active here.

[Genes]
- Arth_1714: protein of unknown function DUF323 [K13444; EC 1.8.3.7]
- Arth_0189: Exo-alpha-sialidase [K01186; EC 3.2.1.18]
- Arth_0543: Exo-alpha-sialidase [K01186; EC 3.2.1.18]

Name of this pathway: Lysosome - Arthrobacter sp. FB24
KEGG pathway art04142
Class: Cellular Processes > Transport and catabolism
